A KEGG organism pathway
Organism: Promethearchaeum syntrophicum (Prokaryotes > Archaea > Promethearchaeota > Promethearchaeum)
Projected from a reference pathway through KEGG orthologs, so not all of it need apply to this organism.

## Reaction sequence 1
(1) 3-Methyl-2-oxobutanoic acid => 2-Dehydropantoate. 5,10-Methylenetetrahydrofolate + 3-Methyl-2-oxobutanoic acid + H2O <=> Tetrahydrofolate + 2-Dehydropantoate (R01226, EC 2.1.2.11). Catalysed by 3-methyl-2-oxobutanoate hydroxymethyltransferase: panB (DSAG12_00579).
(2) 2-Dehydropantoate => (R)-Pantoate. (R)-Pantoate + NADP+ <=> 2-Dehydropantoate + NADPH + H+ (R02472, EC 1.1.1.169). Catalysed by 2-dehydropantoate 2-reductase: DSAG12_00581, DSAG12_02888.
(3) (R)-Pantoate => (R)-4-Phosphopantoate. ATP + (R)-Pantoate <=> ADP + (R)-4-Phosphopantoate (R09378, EC 2.7.1.169). Catalysed by pantoate kinase: DSAG12_00597.
(4) (R)-4-Phosphopantoate => D-4'-Phosphopantothenate. ATP + (R)-4-Phosphopantoate + beta-Alanine <=> AMP + Diphosphate + D-4'-Phosphopantothenate (R09379, EC 6.3.2.36). Catalysed by 4-phosphopantoate---beta-alanine ligase: DSAG12_00599.
(5) D-4'-Phosphopantothenate => (R)-4'-Phosphopantothenoyl-L-cysteine. CTP + D-4'-Phosphopantothenate + L-Cysteine <=> CMP + Diphosphate + (R)-4'-Phosphopantothenoyl-L-cysteine (R04231, EC 6.3.2.5). Catalysed by phosphopantothenoylcysteine decarboxylase / phosphopantothenate---cysteine ligase: DSAG12_00148.
(6) (R)-4'-Phosphopantothenoyl-L-cysteine => Pantetheine 4'-phosphate. (R)-4'-Phosphopantothenoyl-L-cysteine <=> Pantetheine 4'-phosphate + CO2 (R03269, EC 4.1.1.36). Catalysed by phosphopantothenoylcysteine decarboxylase / phosphopantothenate---cysteine ligase: DSAG12_00148.
(7) Pantetheine 4'-phosphate => Dephospho-CoA. ATP + Pantetheine 4'-phosphate <=> Diphosphate + Dephospho-CoA (R03035, EC 2.7.7.3). Catalysed by pantetheine-phosphate adenylyltransferase: coaD (DSAG12_03682).
(8) Dephospho-CoA => CoA. GTP + Dephospho-CoA <=> GDP + CoA (R12608, EC 2.7.1.237). Catalysed by GTP-dependent dephospho-CoA kinase: DSAG12_03403.

## Reaction sequence 2
(1) Tetrahydrofolate => 5,10-Methylenetetrahydrofolate. 5,10-Methylenetetrahydrofolate + Glycine + H2O <=> Tetrahydrofolate + L-Serine (R00945, EC 2.1.2.1). Catalysed by glycine hydroxymethyltransferase: glyA_1 (DSAG12_01588).
(2) 5,10-Methylenetetrahydrofolate <=> 5,10-Methenyltetrahydrofolate. 5,10-Methylenetetrahydrofolate + NADP+ <=> 5,10-Methenyltetrahydrofolate + NADPH (R01220, EC 1.5.1.5). Catalysed by methylenetetrahydrofolate dehydrogenase (NADP+) / methenyltetrahydrofolate cyclohydrolase: folD (DSAG12_03248).
(3) 5,10-Methenyltetrahydrofolate <=> 10-Formyltetrahydrofolate. 5,10-Methenyltetrahydrofolate + H2O <=> 10-Formyltetrahydrofolate + H+ (R01655, EC 3.5.4.9). Catalysed by methylenetetrahydrofolate dehydrogenase (NADP+) / methenyltetrahydrofolate cyclohydrolase: folD.
(4) 10-Formyltetrahydrofolate => Tetrahydrofolate. Tetrahydrofolate + Formate + ATP <=> ADP + Orthophosphate + 10-Formyltetrahydrofolate (R00943, EC 6.3.4.3). Catalysed by formate--tetrahydrofolate ligase: fhs (DSAG12_00012).

## Reaction sequence 3 (genes listed for only part of it)
(1) L-Glutamine => Carbamoyl phosphate. Reaction R00575. No gene is listed for this step.
(2) Carbamoyl phosphate => N-Carbamoyl-L-aspartate. Carbamoyl phosphate + L-Aspartate <=> Orthophosphate + N-Carbamoyl-L-aspartate (R01397, EC 2.1.3.2). Catalysed by aspartate carbamoyltransferase catalytic subunit: pyrB (DSAG12_03806); aspartate carbamoyltransferase regulatory subunit: pyrI (DSAG12_00703).
(3) N-Carbamoyl-L-aspartate => (S)-Dihydroorotate. (S)-Dihydroorotate + H2O <=> N-Carbamoyl-L-aspartate (R01993, EC 3.5.2.3). Catalysed by dihydroorotase: DSAG12_01515.
(4) (S)-Dihydroorotate => Orotate. (S)-Dihydroorotate + NAD+ <=> Orotate + H+ + NADH (R01869, EC 1.3.1.14). Catalysed by dihydroorotate dehydrogenase electron transfer subunit: shyC_1 (DSAG12_00286); dihydroorotate dehydrogenase (NAD+) catalytic subunit: DSAG12_00285.
(5) Orotate + 5-Phospho-alpha-D-ribose 1-diphosphate => Orotidine 5'-phosphate. Orotidine 5'-phosphate + Diphosphate <=> Orotate + 5-Phospho-alpha-D-ribose 1-diphosphate (R01870, EC 2.4.2.10). Catalysed by orotate phosphoribosyltransferase: pyrE (DSAG12_02358).
(6) Orotidine 5'-phosphate => UMP. Orotidine 5'-phosphate <=> UMP + CO2 (R00965, EC 4.1.1.23). Catalysed by orotidine-5'-phosphate decarboxylase: pyrF (DSAG12_02435).

## Reaction sequence 4 (genes listed for only part of it)
(1) L-Aspartate => Iminoaspartate. L-Aspartate + Oxygen <=> Iminoaspartate + Hydrogen peroxide (R00481, EC 1.4.3.16). Catalysed by L-aspartate oxidase: nadB_1 (DSAG12_01294).
(2) Iminoaspartate => Quinolinate. Quinolinate + 2 H2O + Orthophosphate <=> Iminoaspartate + Glycerone phosphate (R04292, EC 2.5.1.72). Catalysed by quinolinate synthase: nadA (DSAG12_03100).
(3) Quinolinate => Nicotinate D-ribonucleotide. Nicotinate D-ribonucleotide + Diphosphate + CO2 <=> Quinolinate + 5-Phospho-alpha-D-ribose 1-diphosphate (R03348, EC 2.4.2.19). Catalysed by nicotinate-nucleotide pyrophosphorylase (carboxylating): nadC (DSAG12_01512).
(4) Nicotinate D-ribonucleotide => Deamino-NAD+. Reaction R03005. No gene is listed for this step.
(5) Deamino-NAD+ => NAD+. ATP + Deamino-NAD+ + Ammonia <=> AMP + Diphosphate + NAD+ (R00189, EC 6.3.1.5). Catalysed by NAD+ synthase: nadE_1 (DSAG12_00962). Alternatively: ATP + Deamino-NAD+ + L-Glutamine + H2O <=> AMP + Diphosphate + NAD+ + L-Glutamate (R00257, EC 6.3.5.1). Catalysed by NAD+ synthase (glutamine-hydrolysing): nadE_2 (DSAG12_02907).

## Reaction sequence 5 (genes listed for only part of it)
(1) L-Tryptophan => L-Formylkynurenine. Reaction R00678. No gene is listed for this step.
(2) L-Formylkynurenine => L-Kynurenine. L-Formylkynurenine + H2O <=> Formate + L-Kynurenine (R01959, EC 3.5.1.9). Catalysed by arylformamidase: kynB (DSAG12_02573).
(3) L-Kynurenine => 3-Hydroxy-L-kynurenine. Reaction R01960. No gene is listed for this step.
(4) 3-Hydroxy-L-kynurenine => 3-Hydroxyanthranilate. 3-Hydroxy-L-kynurenine + H2O <=> 3-Hydroxyanthranilate + L-Alanine (R02668, EC 3.7.1.3). Catalysed by kynureninase: kynu (DSAG12_02710).
(5) 3-Hydroxyanthranilate => 2-Amino-3-carboxymuconate semialdehyde. Reaction R02665. No gene is listed for this step.
(6) 2-Amino-3-carboxymuconate semialdehyde => Quinolinate. Quinolinate + H2O <=> 2-Amino-3-carboxymuconate semialdehyde (R04293). Non-enzymatic.
(7) Quinolinate => Nicotinate D-ribonucleotide. Reaction R03348 (nadC), as in step 3 of reaction sequence 4.
(8) Nicotinate D-ribonucleotide => Deamino-NAD+. Reaction R03005. No gene is listed for this step.
(9) Deamino-NAD+ => NAD+. Reaction R00189 (nadE_1), as in step 5 of reaction sequence 4. Alternatively: Reaction R00257 (nadE_2), as in step 5 of reaction sequence 4.

## Reaction sequence 6 (genes listed for only part of it)
(1) L-Valine <=> 3-Methyl-2-oxobutanoic acid. L-Valine + 2-Oxoglutarate <=> 3-Methyl-2-oxobutanoic acid + L-Glutamate (R01214, EC 2.6.1.42). Catalysed by branched-chain amino acid aminotransferase: DSAG12_03671, DSAG12_03672.
(2) 3-Methyl-2-oxobutanoic acid => 2-Dehydropantoate. Reaction R01226 (panB), as in step 1 of reaction sequence 1.
(3) 2-Dehydropantoate => (R)-Pantoate. Reaction R02472 (DSAG12_00581, DSAG12_02888), as in step 2 of reaction sequence 1.
(4) New starting compound: L-Aspartate => beta-Alanine. L-Aspartate <=> beta-Alanine + CO2 (R00489, EC 4.1.1.11). Catalysed by tyrosine decarboxylase / aspartate 1-decarboxylase: mfnA (DSAG12_00578).
(5) (R)-Pantoate + beta-Alanine => Pantothenate. Reaction R02473. No gene is listed for this step.

## Reaction sequence 7 (genes listed for only part of it)
(1) IMP => N6-(1,2-Dicarboxyethyl)-AMP. GTP + IMP + L-Aspartate <=> GDP + Orthophosphate + N6-(1,2-Dicarboxyethyl)-AMP (R01135, EC 6.3.4.4). Catalysed by adenylosuccinate synthase: purA (DSAG12_02919).
(2) N6-(1,2-Dicarboxyethyl)-AMP => AMP. N6-(1,2-Dicarboxyethyl)-AMP <=> Fumarate + AMP (R01083, EC 4.3.2.2). Catalysed by adenylosuccinate lyase: purB (DSAG12_01545).
(3) AMP => ADP. ATP + AMP <=> 2 ADP (R00127, EC 2.7.4.3). Catalysed by adenylate kinase: adk (DSAG12_03669); adenylate kinase: DSAG12_00749.
(4) ADP => ATP. Reaction R00331. No gene is listed for this step.

## Reaction sequence 8 (genes listed for only part of it)
(1) UMP <=> UDP. ATP + UMP <=> ADP + UDP (R00158, EC 2.7.4.22). Catalysed by uridylate kinase: pyrH (DSAG12_00596).
(2) UDP <=> UTP. Reaction R00156. No gene is listed for this step.
(3) UTP => CTP. ATP + UTP + Ammonia <=> ADP + Orthophosphate + CTP (R00571, EC 6.3.4.2). Catalysed by CTP synthase: pyrG (DSAG12_03497). Alternatively: ATP + UTP + L-Glutamine + H2O <=> ADP + Orthophosphate + CTP + L-Glutamate (R00573, EC 6.3.4.2). Catalysed by CTP synthase: pyrG.
(4) CTP <=> CDP. Reaction R00570. No gene is listed for this step.

## Further reactions
L-Glutamate => L-Glutamyl-tRNA(Glu). tRNA(Glu) + L-Glutamate + ATP <=> L-Glutamyl-tRNA(Glu) + Diphosphate + AMP (R05578, EC 6.1.1.17). Catalysed by glutamyl-tRNA synthetase: gltX (DSAG12_00033).
(S)-4-Amino-5-oxopentanoate => 5-Aminolevulinate. 5-Aminolevulinate <=> (S)-4-Amino-5-oxopentanoate (R02272, EC 5.4.3.8). Catalysed by glutamate-1-semialdehyde 2,1-aminomutase: hemL_3 (DSAG12_01858), hemL_5 (DSAG12_02975).
Protoporphyrinogen IX => Protoporphyrin. Protoporphyrinogen IX + 3 Quinone <=> Protoporphyrin + 3 Hydroquinone (R09489, EC 1.3.5.3). Catalysed by menaquinone-dependent protoporphyrinogen oxidase: DSAG12_02325, DSAG12_02579.
3-Ketoglutaryl-[acp] methyl ester => 3-Hydroxyglutaryl-[acp] methyl ester. 3-Ketoglutaryl-[acp] methyl ester + NADPH + H+ <=> 3-Hydroxyglutaryl-[acp] methyl ester + NADP+ (R10116, EC 1.1.1.100). Catalysed by 3-oxoacyl-[acyl-carrier protein] reductase: DSAG12_01745, DSAG12_03323, DSAG12_03420, DSAG12_03421, DSAG12_03424, DSAG12_03427.
3-Ketopimeloyl-[acp] methyl ester => 3-Hydroxypimeloyl-[acp] methyl ester. 3-Ketopimeloyl-[acp] methyl ester + NADPH + H+ <=> 3-Hydroxypimeloyl-[acp] methyl ester + NADP+ (R10120, EC 1.1.1.100). Catalysed by 3-oxoacyl-[acyl-carrier protein] reductase: DSAG12_01745, DSAG12_03323, DSAG12_03420, DSAG12_03421, DSAG12_03424, DSAG12_03427.
GTP => 2,5-Diamino-6-(5-phospho-D-ribosylamino)pyrimidin-4(3H)-one. GTP + 4 H2O <=> Formate + 2,5-Diamino-6-(5-phospho-D-ribosylamino)pyrimidin-4(3H)-one + 2 Orthophosphate (R00425, EC 3.5.4.25). Catalysed by GTP cyclohydrolase II: ribA (DSAG12_00511).
D-Ribulose 5-phosphate => L-3,4-Dihydroxybutan-2-one 4-phosphate. D-Ribulose 5-phosphate <=> L-3,4-Dihydroxybutan-2-one 4-phosphate + Formate (R07281, EC 4.1.99.12). Catalysed by 3,4-dihydroxy 2-butanone 4-phosphate synthase / GTP cyclohydrolase II: ribA.
Adenylyl-[sulfur-carrier protein] => Thiocarboxy-[sulfur-carrier protein]. [Enzyme]-S-sulfanylcysteine + Adenylyl-[sulfur-carrier protein] + Reduced acceptor <=> AMP + Thiocarboxy-[sulfur-carrier protein] + [Enzyme]-cysteine + Acceptor (R07461, EC 2.8.1.4). Catalysed by tRNA uracil 4-sulfurtransferase: DSAG12_00661, DSAG12_01006, DSAG12_03729.
Aminoimidazole ribotide => 4-Amino-2-methyl-5-(phosphooxymethyl)pyrimidine. Aminoimidazole ribotide + S-Adenosyl-L-methionine <=> 4-Amino-2-methyl-5-(phosphooxymethyl)pyrimidine + 5'-Deoxyadenosine + L-Methionine + Formate + CO (R03472, EC 4.1.99.17). Catalysed by phosphomethylpyrimidine synthase: DSAG12_00716.
Cob(II)yrinate a,c diamide => Adenosyl cobyrinate a,c diamide. 2 ATP + 2 Cob(II)yrinate a,c diamide + [Reduced NADPH---hemoprotein reductase] <=> 2 Triphosphate + 2 Adenosyl cobyrinate a,c diamide + [Oxidized NADPH---hemoprotein reductase] (R12184, EC 2.5.1.17). Catalysed by cob(I)alamin adenosyltransferase: DSAG12_02506.
D-Mannose 1-phosphate => GDP-mannose. GTP + D-Mannose 1-phosphate <=> Diphosphate + GDP-mannose (R00885, EC 2.7.7.13). Catalysed by mannose-1-phosphate guanylyltransferase: glmU_3 (DSAG12_01505).
6-(Hydroxymethyl)-7,8-dihydropterin => Dihydropteroate. 6-(Hydroxymethyl)-7,8-dihydropterin + 4-Aminobenzoate <=> Dihydropteroate + H2O (R03066, EC 2.5.1.15). Catalysed by dihydropteroate synthase: folP (DSAG12_02204).
6-Hydroxymethyl-7,8-dihydropterin diphosphate => Dihydropteroate. 6-Hydroxymethyl-7,8-dihydropterin diphosphate + 4-Aminobenzoate <=> Diphosphate + Dihydropteroate (R03067, EC 2.5.1.15). Catalysed by dihydropteroate synthase: folP.
UDP-glucose => UDP-glucuronate. UDP-glucose + H2O + 2 NAD+ <=> UDP-glucuronate + 2 NADH + 2 H+ (R00286, EC 1.1.1.22). Catalysed by UDPglucose 6-dehydrogenase: aglM (DSAG12_01705).
beta-D-Glucuronoside => D-Glucuronate. H2O + beta-D-Glucuronoside <=> D-Glucuronate + Alcohol (R01478, EC 3.2.1.31). Catalysed by beta-glucuronidase: DSAG12_02537.
Thiamine => Thiamin diphosphate. ATP + Thiamine <=> AMP + Thiamin diphosphate (R00619, EC 2.7.6.2). Catalysed by thiamine pyrophosphokinase: DSAG12_03874.
Pimeloyl-[acyl-carrier protein] => 8-Amino-7-oxononanoate. Pimeloyl-[acyl-carrier protein] + L-Alanine <=> 8-Amino-7-oxononanoate + Acyl-carrier protein + CO2 (R10124, EC 2.3.1.47). Catalysed by 8-amino-7-oxononanoate synthase: glyA_2 (DSAG12_03117).
Pimeloyl-CoA => 8-Amino-7-oxononanoate. Pimeloyl-CoA + L-Alanine <=> 8-Amino-7-oxononanoate + CoA + CO2 (R03210, EC 2.3.1.47). Catalysed by 8-amino-7-oxononanoate synthase: glyA_2.
L-Tyrosine => Tyramine. L-Tyrosine <=> Tyramine + CO2 (R00736, EC 4.1.1.25). Catalysed by tyrosine decarboxylase / aspartate 1-decarboxylase: mfnA.
(2R)-3-Sulfolactate => 3-Sulfopyruvate. (2R)-3-Sulfolactate + NAD+ <=> 3-Sulfopyruvate + NADH + H+ (R07136, EC 1.1.1.337). Catalysed by L-2-hydroxycarboxylate dehydrogenase (NAD+): mdh (DSAG12_01758).
3-Sulfopyruvate => Sulfoacetaldehyde. 3-Sulfopyruvate <=> Sulfoacetaldehyde + CO2 (R05774, EC 4.1.1.79). Catalysed by sulfopyruvate decarboxylase subunit alpha: comD (DSAG12_03866); sulfopyruvate decarboxylase subunit beta: comE_2 (DSAG12_03865).
2,3-Dimethyl-5-phytylquinol <=> gamma-Tocopherol (R07502, EC 5.5.1.24). Catalysed by tocopherol cyclase: DSAG12_01668.
2-Methyl-6-phytylquinol <=> delta-Tocopherol (R07503, EC 5.5.1.24). Catalysed by tocopherol cyclase: DSAG12_01668.
Phylloquinone => Phylloquinol. Phylloquinone + NADH + H+ <=> Phylloquinol + NAD+ (R03816, EC 1.6.5.2). Catalysed by NAD(P)H dehydrogenase (quinone): DSAG12_03511.
Heme => Heme O. Heme + H2O + trans,trans-Farnesyl diphosphate <=> Heme O + Diphosphate (R07411, EC 2.5.1.141). Catalysed by heme o synthase: DSAG12_02983.
GTP => 7,8-Dihydroneopterin 3'-triphosphate. GTP + H2O <=> 7,8-Dihydroneopterin 3'-triphosphate + Formate (R00424, EC 3.5.4.16). Catalysed by GTP cyclohydrolase IA: folE (DSAG12_01796).
Menaquinone => Menaquinol. Menaquinone + H+ + NADH <=> Menaquinol + NAD+ (R02964, EC 1.6.5.2). Catalysed by NAD(P)H dehydrogenase (quinone): DSAG12_03511.
NAD+ => NADP+. ATP + NAD+ <=> ADP + NADP+ (R00104, EC 2.7.1.23). Catalysed by NAD+ kinase: ppnK (DSAG12_01525).
6-Hydroxymethyl-7,8-dihydropterin diphosphate => N-[(7,8-Dihydropterin-6-yl)methyl]-4-(beta-D-ribofuranosyl)aniline 5'-phosphate. 6-Hydroxymethyl-7,8-dihydropterin diphosphate + 4-(beta-D-Ribofuranosyl)aniline 5'-phosphate <=> N-[(7,8-Dihydropterin-6-yl)methyl]-4-(beta-D-ribofuranosyl)aniline 5'-phosphate + Diphosphate (R10339, EC 2.5.1.105). Catalysed by 7,8-dihydropterin-6-yl-methyl-4-(beta-D-ribofuranosyl)aminobenzene 5'-phosphate synthase: DSAG12_01384, DSAG12_01917.
Enzyme N6-(dihydrolipoyl)lysine <=> Enzyme N6-(lipoyl)lysine. Enzyme N6-(dihydrolipoyl)lysine + NAD+ <=> Enzyme N6-(lipoyl)lysine + NADH + H+ (R07618, EC 1.8.1.4). Catalysed by dihydrolipoyl dehydrogenase: lpdA_2 (DSAG12_03318).
L-Methionine => S-Adenosyl-L-methionine. Orthophosphate + Diphosphate + S-Adenosyl-L-methionine <=> ATP + L-Methionine + H2O (R00177, EC 2.5.1.6). Catalysed by S-adenosylmethionine synthetase: mat (DSAG12_00532).
Cob(I)alamin => Cobamide coenzyme. ATP + Cob(I)alamin <=> Triphosphate + Cobamide coenzyme (R01492, EC 2.5.1.17). Catalysed by cob(I)alamin adenosyltransferase: DSAG12_02506.
L-Cysteine => [Enzyme]-S-sulfanylcysteine. [Enzyme]-cysteine + L-Cysteine <=> [Enzyme]-S-sulfanylcysteine + L-Alanine (R07460, EC 2.8.1.7). Catalysed by cysteine desulfurase: iscS2_1 (DSAG12_01094), iscS2_2 (DSAG12_01312).
7,8-Dihydromethanopterin => 5,6,7,8-Tetrahydromethanopterin. 5,6,7,8-Tetrahydromethanopterin + Acceptor <=> 7,8-Dihydromethanopterin + Reduced acceptor (R10802, EC 1.5.99.15). Catalysed by dihydromethanopterin reductase (acceptor): DSAG12_01802.
Octanoic acid => [Lipoyl-carrier protein E2]-N6-octanoyl-L-lysine. ATP + Octanoic acid + Lipoyl-carrier protein E2 <=> [Lipoyl-carrier protein E2]-N6-octanoyl-L-lysine + AMP + Diphosphate (R12429, EC 6.3.1.20). Catalysed by lipoate---protein ligase: lplA (DSAG12_02060).

The pathway described above: Biosynthesis of cofactors - Promethearchaeum syntrophicum
KEGG pathway psyt01240
Class: Pathway map

## Modules complete in this genome
C1-unit interconversion, prokaryotes (M00140)
Coenzyme A biosynthesis, archaea, 2-oxoisovalerate => 4-phosphopantoate => CoA (M00914)
